3-hydroxypropanoate/4-hydroxybutanate cycle in Lactiplantibacillus plantarum WCFS1
Subsystem of LPL_RA8 (Devlin-Moyer/macaw), a genome-scale metabolic model of Lactiplantibacillus plantarum WCFS1. It holds 4 reactions and 7 genes.

reaction | equation | compartment | EC | gene rule | PMID
acetyl-CoA acetyltransferase;acetyl-CoA C-acetyltransferase;acetoacetyl-CoA beta-ketothiolase;acetoacetyl-CoA thiolase | 2 acetyl-CoA ⇌ acetoacetyl-CoA + CoA | system | 2.3.1.9 | lp_0447 | -
succinate semialdehyde reductase;succinate semialdehyde reductase (NADPH) | NADPH + H+ + succinate semialdehyde → 4-hydroxybutanoate + NADP+ | system | - | lp_1665 | 16460003
acetyl/propionyl-coa carboxylase alpha chain;acetyl-CoA carboxylase;acetyl CoA carboxytransferase;acetyl-CoA carboxyltransferase;Biotin carboxylase;acetyl-CoA carboxytransferase | acetyl-CoA + a [BCCP dimer]-N6-carboxybiotinyl-L-lysine → malonyl-CoA + a [BCCP dimer]-N6-biotinyl-L-lysine | system | - | lp_0591 or lp_0592 or lp_1679 or lp_1680 | -
biotin carboxylase;Biotin carboxylase | ATP + hydrogencarbonate + a [BCCP dimer]-N6-biotinyl-L-lysine → ADP + H+ + phosphate + a [BCCP dimer]-N6-carboxybiotinyl-L-lysine | system | 6.3.4.14 | lp_1678 | -

Genes: lp_0447, lp_1665, lp_0591, lp_0592, lp_1679, lp_1680, lp_1678